A KEGG organism pathway
Organism: Bifidobacterium longum subsp. longum BBMN68 (Prokaryotes > Bacteria > Actinomycetota > Bifidobacterium)
The steps and any description are KEGG's general ones. This genome's genes are matched to them by orthology.

[Reaction sequence 1]
1) D-Glucose 1-phosphate => dTDP-glucose. dTTP + D-Glucose 1-phosphate <=> Diphosphate + dTDP-glucose (R02328, EC 2.7.7.24). Catalysed by glucose-1-phosphate thymidylyltransferase: rfbA (BBMN68_1489).
2) dTDP-glucose => dTDP-4-oxo-6-deoxy-D-glucose. dTDP-glucose <=> dTDP-4-oxo-6-deoxy-D-glucose + H2O (R06513, EC 4.2.1.46). Catalysed by dTDP-glucose 4,6-dehydratase: rfbB (BBMN68_1487).
3) dTDP-4-oxo-6-deoxy-D-glucose <=> dTDP-4-dehydro-beta-L-rhamnose (R06514, EC 5.1.3.13). Catalysed by dTDP-4-dehydrorhamnose 3,5-epimerase/reductase: rfbC (BBMN68_1488).
4) dTDP-4-dehydro-beta-L-rhamnose => dTDP-L-rhamnose. dTDP-L-rhamnose + NADP+ <=> dTDP-4-dehydro-beta-L-rhamnose + NADPH + H+ (R02777, EC 1.1.1.133). Catalysed by dTDP-4-dehydrorhamnose 3,5-epimerase/reductase: rfbC.

[Further reactions]
D-Glucose 1-phosphate <=> D-Glucose 6-phosphate (R08639, EC 5.4.2.2). Catalysed by phosphoglucomutase: pgm (BBMN68_1663).
1D-myo-Inositol 3-phosphate => myo-Inositol. 1D-myo-Inositol 3-phosphate + H2O <=> myo-Inositol + Orthophosphate (R01187, EC 3.1.3.25). Catalysed by myo-inositol-1(or 4)-monophosphatase: suhB (BBMN68_24).
D-Glucose => D-Glucose 6-phosphate. ATP + D-Glucose <=> ADP + D-Glucose 6-phosphate (R00299, EC 2.7.1.2). Catalysed by glucokinase: BBMN68_1723, BBMN68_232.

The pathway described above: Streptomycin biosynthesis - Bifidobacterium longum subsp. longum BBMN68
KEGG pathway blb00521
Class: Metabolism > Biosynthesis of other secondary metabolites

[Modules complete in this genome]
dTDP-L-Rha biosynthesis, Glc-1P => dTDP-L-Rha (M00793)
